beta-Alanine metabolism in an organism or community that the file does not name
Subsystem of FNED7-bin-1_model_KBase_model (celawson87/reverseEcology), a genome-scale metabolic model of an organism or community that the file does not name. It holds 7 reactions and 9 genes.
The model file names no subsystems; reactions are grouped by the subsystem or pathway that their identifiers have in BiGG, VMH, KEGG or MetaCyc, so a group may be only a fragment of its pathway.

reaction | equation | compartment | EC | gene rule | PMID
rxn00501_c0: 3 Oxopropanoate NAD oxidoreductase decarboxylating CoA acetylating | NAD + CoA + 3-Oxopropanoate ⇌ NADH + CO2 + Acetyl-CoA | cytosol_0 | 1.2.1.18, 1.2.1.27 | FNED7-bin-1.genome.CDS.2920 | -
rxn00658_c0: N-Acetyl-beta-alanine amidohydrolase | H2O + N-Acetyl-beta-alanine ⇌ Acetate + beta-Alanine | cytosol_0 | 3.5.1.21 | FNED7-bin-1.genome.CDS.1884 | -
rxn00653_c0: 3 aminopropanal NAD oxidoreductase | NADH + 2 H+ + beta-Alanine ⇌ H2O + NAD + 3-Aminopropanal | cytosol_0 | 1.2.1.-, 1.2.1.19, 1.2.1.3 | FNED7-bin-1.genome.CDS.2046 or FNED7-bin-1.genome.CDS.2332 | -
rxn01791_c0: Pantoate beta alanine ligase AMP forming | ATP + beta-Alanine + Pantoate → PPi + AMP + 2 H+ + PAN | cytosol_0 | 6.3.2.1 | FNED7-bin-1.genome.CDS.1836 | -
rxn02181_c0: 3-Hydroxypropionyl-CoA hydro-lyase | 3-Hydroxypropanoyl-CoA ⇌ H2O + Acrylyl-CoA | cytosol_0 | 4.2.1.116, 4.2.1.17 | FNED7-bin-1.genome.CDS.2951 or FNED7-bin-1.genome.CDS.2932 | -
rxn02182_c0: beta alanyl CoA ammonia lyase acryloyl CoA forming | beta-Alanyl-CoA ⇌ NH3 + Acrylyl-CoA | cytosol_0 | 4.3.1.6 | FNED7-bin-1.genome.CDS.2582 | -
rxn00346_c0: L aspartate 1 carboxy lyase beta alanine forming | L-Aspartate + H+ → CO2 + beta-Alanine | cytosol_0 | 4.1.1.11, 4.1.1.15 | FNED7-bin-1.genome.CDS.2748 | -

Genes: FNED7-bin-1.genome.CDS.2920, FNED7-bin-1.genome.CDS.1884, FNED7-bin-1.genome.CDS.2951, FNED7-bin-1.genome.CDS.2932, FNED7-bin-1.genome.CDS.2582, FNED7-bin-1.genome.CDS.2748, FNED7-bin-1.genome.CDS.2046, FNED7-bin-1.genome.CDS.2332, FNED7-bin-1.genome.CDS.1836